A KEGG organism pathway
Organism: Bacillus thuringiensis serovar kurstaki YBT-1520 (Prokaryotes > Bacteria > Bacilli > Bacillus)
Projected from a reference pathway through KEGG orthologs, so not all of it need apply to this organism.
Only part of this genome's gene assignments is listed here.

## Reaction sequence 1 (genes listed for only part of it)
1. Acetyl-[acyl-carrier protein] + Malonyl-[acyl-carrier protein] => Acetoacetyl-[acp]. Acetyl-[acyl-carrier protein] + Malonyl-[acyl-carrier protein] <=> Acetoacetyl-[acp] + CO2 + Acyl-carrier protein (R04355, EC 2.3.1.179). Catalysed by 3-oxoacyl-[acyl-carrier-protein] synthase II: YBT1520_05495.
2. Acetoacetyl-[acp] => (3R)-3-Hydroxybutanoyl-[acyl-carrier protein]. (3R)-3-Hydroxybutanoyl-[acyl-carrier protein] + NADP+ <=> Acetoacetyl-[acp] + NADPH + H+ (R04533, EC 1.1.1.100). Catalysed by 3-oxoacyl-[acyl-carrier protein] reductase: fabG (YBT1520_20115), fabG (YBT1520_20460).
3. (3R)-3-Hydroxybutanoyl-[acyl-carrier protein] => But-2-enoyl-[acyl-carrier protein]. (3R)-3-Hydroxybutanoyl-[acyl-carrier protein] <=> But-2-enoyl-[acyl-carrier protein] + H2O (R04428, EC 4.2.1.59). Catalysed by 3-hydroxyacyl-[acyl-carrier-protein] dehydratase: fabZ (YBT1520_28125).
4. But-2-enoyl-[acyl-carrier protein] => Butyryl-[acp]. Reaction R04429 or R04430.
5. Butyryl-[acp] + Malonyl-[acyl-carrier protein] => 3-Oxohexanoyl-[acp]. Butyryl-[acp] + Malonyl-[acyl-carrier protein] <=> 3-Oxohexanoyl-[acp] + CO2 + Acyl-carrier protein (R04952, EC 2.3.1.179). Catalysed by 3-oxoacyl-[acyl-carrier-protein] synthase II: YBT1520_05495.
6. 3-Oxohexanoyl-[acp] => (3R)-3-Hydroxyhexanoyl-[acyl-carrier protein]. (3R)-3-Hydroxyhexanoyl-[acyl-carrier protein] + NADP+ <=> 3-Oxohexanoyl-[acp] + NADPH + H+ (R04953, EC 1.1.1.100). Catalysed by 3-oxoacyl-[acyl-carrier protein] reductase: fabG.
7. (3R)-3-Hydroxyhexanoyl-[acyl-carrier protein] => trans-Hex-2-enoyl-[acp]. (3R)-3-Hydroxyhexanoyl-[acyl-carrier protein] <=> trans-Hex-2-enoyl-[acp] + H2O (R04954, EC 4.2.1.59). Catalysed by 3-hydroxyacyl-[acyl-carrier-protein] dehydratase: fabZ.
8. trans-Hex-2-enoyl-[acp] => Hexanoyl-[acp]. Reaction R04955 or R04956.
9. Hexanoyl-[acp] + Malonyl-[acyl-carrier protein] => 3-Oxooctanoyl-[acp]. Hexanoyl-[acp] + Malonyl-[acyl-carrier protein] <=> 3-Oxooctanoyl-[acp] + CO2 + Acyl-carrier protein (R04957, EC 2.3.1.179). Catalysed by 3-oxoacyl-[acyl-carrier-protein] synthase II: YBT1520_05495.
10. 3-Oxooctanoyl-[acp] => (3R)-3-Hydroxyoctanoyl-[acyl-carrier protein]. (3R)-3-Hydroxyoctanoyl-[acyl-carrier protein] + NADP+ <=> 3-Oxooctanoyl-[acp] + NADPH + H+ (R04536, EC 1.1.1.100). Catalysed by 3-oxoacyl-[acyl-carrier protein] reductase: fabG.
11. (3R)-3-Hydroxyoctanoyl-[acyl-carrier protein] => trans-Oct-2-enoyl-[acp]. (3R)-3-Hydroxyoctanoyl-[acyl-carrier protein] <=> trans-Oct-2-enoyl-[acp] + H2O (R04537, EC 4.2.1.59). Catalysed by 3-hydroxyacyl-[acyl-carrier-protein] dehydratase: fabZ.
12. trans-Oct-2-enoyl-[acp] => Octanoyl-[acp]. Reaction R04958 or R04959.
13. Octanoyl-[acp] + Malonyl-[acyl-carrier protein] => 3-Oxodecanoyl-[acp]. Octanoyl-[acp] + Malonyl-[acyl-carrier protein] <=> 3-Oxodecanoyl-[acp] + CO2 + Acyl-carrier protein (R04960, EC 2.3.1.179). Catalysed by 3-oxoacyl-[acyl-carrier-protein] synthase II: YBT1520_05495.
14. 3-Oxodecanoyl-[acp] => (3R)-3-Hydroxydecanoyl-[acyl-carrier protein]. (3R)-3-Hydroxydecanoyl-[acyl-carrier protein] + NADP+ <=> 3-Oxodecanoyl-[acp] + NADPH (R04534, EC 1.1.1.100). Catalysed by 3-oxoacyl-[acyl-carrier protein] reductase: fabG.
15. (3R)-3-Hydroxydecanoyl-[acyl-carrier protein] => trans-Dec-2-enoyl-[acp]. (3R)-3-Hydroxydecanoyl-[acyl-carrier protein] <=> trans-Dec-2-enoyl-[acp] + H2O (R04535, EC 4.2.1.59). Catalysed by 3-hydroxyacyl-[acyl-carrier-protein] dehydratase: fabZ.
16. trans-Dec-2-enoyl-[acp] => Decanoyl-[acp]. Reaction R04961 or R04962.
17. Decanoyl-[acp] + Malonyl-[acyl-carrier protein] => 3-Oxododecanoyl-[acp]. Decanoyl-[acp] + Malonyl-[acyl-carrier protein] <=> 3-Oxododecanoyl-[acp] + CO2 + Acyl-carrier protein (R04963, EC 2.3.1.179). Catalysed by 3-oxoacyl-[acyl-carrier-protein] synthase II: YBT1520_05495.
18. 3-Oxododecanoyl-[acp] => (3R)-3-Hydroxydodecanoyl-[acyl-carrier protein]. (3R)-3-Hydroxydodecanoyl-[acyl-carrier protein] + NADP+ <=> 3-Oxododecanoyl-[acp] + NADPH + H+ (R04964, EC 1.1.1.100). Catalysed by 3-oxoacyl-[acyl-carrier protein] reductase: fabG.
19. (3R)-3-Hydroxydodecanoyl-[acyl-carrier protein] => trans-Dodec-2-enoyl-[acp]. (3R)-3-Hydroxydodecanoyl-[acyl-carrier protein] <=> trans-Dodec-2-enoyl-[acp] + H2O (R04965, EC 4.2.1.59). Catalysed by 3-hydroxyacyl-[acyl-carrier-protein] dehydratase: fabZ.
20. trans-Dodec-2-enoyl-[acp] => Dodecanoyl-[acyl-carrier protein]. Reaction R04724 or R04725.
21. Dodecanoyl-[acyl-carrier protein] + Malonyl-[acyl-carrier protein] => 3-Oxotetradecanoyl-[acp]. Dodecanoyl-[acyl-carrier protein] + Malonyl-[acyl-carrier protein] <=> 3-Oxotetradecanoyl-[acp] + CO2 + Acyl-carrier protein (R04726, EC 2.3.1.179). Catalysed by 3-oxoacyl-[acyl-carrier-protein] synthase II: YBT1520_05495.
22. 3-Oxotetradecanoyl-[acp] => (3R)-3-Hydroxytetradecanoyl-[acyl-carrier protein]. (3R)-3-Hydroxytetradecanoyl-[acyl-carrier protein] + NADP+ <=> 3-Oxotetradecanoyl-[acp] + NADPH + H+ (R04566, EC 1.1.1.100). Catalysed by 3-oxoacyl-[acyl-carrier protein] reductase: fabG.
23. (3R)-3-Hydroxytetradecanoyl-[acyl-carrier protein] => trans-Tetradec-2-enoyl-[acp]. (3R)-3-Hydroxytetradecanoyl-[acyl-carrier protein] <=> trans-Tetradec-2-enoyl-[acp] + H2O (R04568, EC 4.2.1.59). Catalysed by 3-hydroxyacyl-[acyl-carrier-protein] dehydratase: fabZ.
24. trans-Tetradec-2-enoyl-[acp] => Tetradecanoyl-[acp]. Reaction R04966 or R04967.
25. Tetradecanoyl-[acp] + Malonyl-[acyl-carrier protein] => 3-Oxohexadecanoyl-[acp]. Tetradecanoyl-[acp] + Malonyl-[acyl-carrier protein] <=> 3-Oxohexadecanoyl-[acp] + CO2 + Acyl-carrier protein (R04968, EC 2.3.1.179). Catalysed by 3-oxoacyl-[acyl-carrier-protein] synthase II: YBT1520_05495.
26. 3-Oxohexadecanoyl-[acp] => (3R)-3-Hydroxypalmitoyl-[acyl-carrier protein]. (3R)-3-Hydroxypalmitoyl-[acyl-carrier protein] + NADP+ <=> 3-Oxohexadecanoyl-[acp] + NADPH + H+ (R04543, EC 1.1.1.100). Catalysed by 3-oxoacyl-[acyl-carrier protein] reductase: fabG.
27. (3R)-3-Hydroxypalmitoyl-[acyl-carrier protein] => trans-Hexadec-2-enoyl-[acp]. (3R)-3-Hydroxypalmitoyl-[acyl-carrier protein] <=> trans-Hexadec-2-enoyl-[acp] + H2O (R04544, EC 4.2.1.59). Catalysed by 3-hydroxyacyl-[acyl-carrier-protein] dehydratase: fabZ.
28. trans-Hexadec-2-enoyl-[acp] => Hexadecanoyl-[acp]. Reaction R04969 or R04970.

## Further reactions
3-Oxohexanoyl-CoA <=> Butanoyl-CoA + Acetyl-CoA. Acetyl-CoA + Butanoyl-CoA <=> CoA + 3-Oxohexanoyl-CoA (R01177, EC 2.3.1.9). Catalysed by acetyl-CoA C-acetyltransferase: YBT1520_19275, YBT1520_21355, YBT1520_28490.
Acetoacetyl-CoA <=> Acetyl-CoA. 2 Acetyl-CoA <=> CoA + Acetoacetyl-CoA (R00238, EC 2.3.1.9). Catalysed by acetyl-CoA C-acetyltransferase: YBT1520_19275, YBT1520_21355, YBT1520_28490.
Acetyl-CoA => Malonyl-CoA. ATP + Acetyl-CoA + HCO3- <=> ADP + Orthophosphate + Malonyl-CoA (R00742, EC 6.4.1.2). Catalysed by acetyl-CoA carboxylase, biotin carboxylase subunit: YBT1520_17135, YBT1520_22250; acetyl-CoA carboxylase carboxyl transferase subunit alpha: YBT1520_24300; acetyl-CoA carboxylase carboxyl transferase subunit beta: YBT1520_24305; acetyl-CoA carboxylase biotin carboxyl carrier protein: YBT1520_17130, YBT1520_22255.
Hexadecanoic acid => Palmitoyl-CoA. ATP + Hexadecanoic acid + CoA <=> AMP + Palmitoyl-CoA + Diphosphate (R01280, EC 6.2.1.3). Catalysed by long-chain-fatty-acid---CoA ligase: YBT1520_06225.
Hexadecanoyl-[acp] => 3-Oxostearoyl-[acp]. Hexadecanoyl-[acp] + Malonyl-[acyl-carrier protein] <=> 3-Oxostearoyl-[acp] + Acyl-carrier protein + CO2 (R07762, EC 2.3.1.179). Catalysed by 3-oxoacyl-[acyl-carrier-protein] synthase II: YBT1520_05495.
3-Oxostearoyl-[acp] => (3R)-3-Hydroxyoctadecanoyl-[acyl-carrier protein]. 3-Oxostearoyl-[acp] + NADPH + H+ <=> (3R)-3-Hydroxyoctadecanoyl-[acyl-carrier protein] + NADP+ (R07763, EC 1.1.1.100). Catalysed by 3-oxoacyl-[acyl-carrier protein] reductase: fabG.
(3R)-3-Hydroxyoctadecanoyl-[acyl-carrier protein] => (2E)-Octadecenoyl-[acp]. (3R)-3-Hydroxyoctadecanoyl-[acyl-carrier protein] <=> (2E)-Octadecenoyl-[acp] + H2O (R07764, EC 2.3.1.-, 4.2.1.-). Catalysed by 3-hydroxyacyl-[acyl-carrier-protein] dehydratase: fabZ.

This pathway is Fatty acid metabolism - Bacillus thuringiensis serovar kurstaki YBT-1520.
KEGG pathway bthr01212
Class: Pathway map

## Modules complete in this genome
beta-Oxidation, acyl-CoA synthesis (M00086)
Fatty acid biosynthesis, elongation (M00083)
